BL (cumbof/muODE): pyruvate fermentation to butanol II (engineered)
Organism: an organism or community that the file does not name
3 reactions and 2 genes.

1. butanal:NAD+ oxidoreductase (CoA-acylating) (rxn00869_c0), EC 1.2.1.10
   NAD + CoA + Butanal <=> H+ + NADH + Butyryl-CoA  (cytosol)
   Genes: CP001095_1_2300
   KEGG R01172; MetaNetX MNXR96320

2. butanal:NADP+ oxidoreductase (CoA-acylating) (rxn00870_c0), EC 1.2.1.57
   NADP + CoA + Butanal <=> H+ + NADPH + Butyryl-CoA  (cytosol)
   Genes: CP001095_1_2300
   KEGG R01173; MetaNetX MNXR106851

3. rxn02527 (rxn02527_c0), EC 1.1.1.-
   H+ + NADH + Butanal <=> NAD + n-Butanol  (cytosol)
   Genes: CP001095_1_2300 or CP001095_1_537
   KEGG R03544; MetaNetX MNXR95728